Valine, leucine, and isoleucine metabolism in Streptococcus agalactiae STIR CD 21
Subsystem of AGORA2 Streptococcus agalactiae STIR CD 21, a genome-scale metabolic model of Streptococcus agalactiae STIR CD 21, version 2.01. It holds 12 reactions and 6 genes.

reaction | equation | compartment | EC | gene rule | PMID
ACLS: acetolactate synthase | H+ + 2 Pyruvate -> (S)-2-Acetolactate + CO2 | cytosol | 2.2.1.6 | alsS [WP_000140344.1] | -
ACLS_a: pyruvatethiamin diphosphate acetaldehydetransferase | H+ + Pyruvate + Thiamine diphosphate -> CO2 + Hydroxy ethyl Thiamin diphosphate | cytosol | 2.2.1.6 | SAG0125_RS112270 or alsS [WP_000140344.1] | -
HIBD: 3 hydroxyisobutyrate dehydrogenase | 3-hydroxy-2-methylpropanoate + NAD+ -> 2-methyl-3-oxopropanoate + H+ + NADH | cytosol | 1.1.1.31 | SAG0125_RS120365 | -
ILETA: Isoleucine Transaminase | 2-Oxoglutarate + L-isoleucine <-> 3-methyl-2-oxopentanoate + L-glutamate | cytosol | 2.6.1.42 | 1154849.3.1057_18.peg | -
OIVD3: 2-oxoisovalerate dehydrogenase (acylating; 3-methyl-2-oxopentanoate) | 3-methyl-2-oxopentanoate + CoA + NAD+ -> 2-methylbutanoyl-CoA(4-) + CO2 + NADH | cytosol | 1.2.1.25 | - | -
LEUTA: Leucine Transaminase | 2-Oxoglutarate + L-leucine <-> 4-methyl-2-oxopentanoate + L-glutamate | cytosol | 2.6.1.42, 2.6.1.6, 2.6.1.67 | 1154849.3.1057_18.peg | -
OIVD1r: 2-oxoisovalerate dehydrogenase (acylating; 4-methyl-2-oxopentaoate) | 4-methyl-2-oxopentanoate + CoA + NAD+ <-> CO2 + Isovaleryl-CoA + NADH | cytosol | 1.2.1.25 | - | -
VALTA: Valine Transaminase | 2-Oxoglutarate + L-valine <-> 3-methyl-2-oxobutanoate + L-glutamate | cytosol | 2.6.1.42, 2.6.1.6 | 1154849.3.1057_18.peg | -
KARA2: ketol-acid reductoisomerase (2-Acetolactate) | (S)-2-Aceto-2-hydroxybutanoate + H+ + NADPH <-> (R)-2,3-Dihydroxy-3-methylpentanoate + NADP+ | cytosol | 1.1.1.86 | - | -
DHAD2: Dihydroxy-acid dehydratase (2,3-dihydroxy-3-methylpentanoate) | (R)-2,3-Dihydroxy-3-methylpentanoate -> 3-methyl-2-oxopentanoate + H2O | cytosol | 4.2.1.9 | - | -
MACCOAT: 2-Methylacetyl-CoA thiolase | 2-methylacetoacetyl-CoA(4-) + CoA -> Acetyl-CoA + Propanoyl-CoA | cytosol | 2.3.1.16 | SAG0125_RS120790 | -
MMCOAHL: (2R,3S)-2-methylmalyl-CoA hydro-lyase (2-methylfumaryl-CoA-forming) | L-erythro-3-Methylmalyl-CoA <-> H2O + H+ + Mesaconyl-CoA | cytosol | - | WP_000667368.1 | -

Genes: alsS, SAG0125_RS112270, SAG0125_RS120365, 1154849.3.1057_18.peg, SAG0125_RS120790, WP_000667368.1